Butanoate metabolism in Bacteroides fragilis CL03T12C07
Subsystem of 997879.7 (emmamglass/PATHGENN), a genome-scale metabolic model of Bacteroides fragilis CL03T12C07. It holds 8 reactions and 5 genes.
The model file names no subsystems; reactions are grouped by the subsystem or pathway that their identifiers have in BiGG, VMH, KEGG or MetaCyc, so a group may be only a fragment of its pathway.
Identifiers like bfr:BF4336 are KEGG genes, often of other species, which seem to stand in for this genome's matching genes.

reaction | equation | compartment | EC | gene rule | PMID
rxn01236_c: Atp:Butanoate 1-Phosphotransferase | Butyrate + ATP ⇌ Butanoylphosphate + ADP | cytosol | 2.7.2.7 | bfr:BF4336 | -
rxn00871_c: Butanoyl-Coa:Phosphate Butanoyltransferase | Butyryl-CoA + Phosphate ⇌ Butanoylphosphate + CoA | cytosol | 2.3.1.19 | bfr:BF4337 or gem:GM21_1110 | -
rxn02527_c: rxn02527 | Butanal + NADH + H+ ⇌ n-Butanol + NAD | cytosol | 1.1.1.- | alq:C7Y71_002055 | -
rxn19673_c: ENZRXN-201-RXN | NADPH + H+ + Butanal ⇌ NADP + n-Butanol | cytosol | 1.1.1.- | alq:C7Y71_002055 | -
rxn01686_c: (S,S)-Butane-2,3-diol:NAD+ oxidoreductase | (S,S)-2,3-Butanediol + NAD ⇌ NADH + H+ + ACTN | cytosol | 1.1.1.76 | rfs:C1I64_07255 | -
rxn01685_c: Acetoin:NAD+ oxidoreductase | ACTN + NAD ⇌ DTYL + NADH + H+ | cytosol | 1.1.1.-, 1.1.1.304, 1.1.1.5 | rfs:C1I64_07255 | -
rxn15373_c: (R)-Acetoin:NAD+ oxidoreductase | (-)-acetoin + NAD ⇌ NADH + H+ + DTYL | cytosol | 1.1.1.303 | rfs:C1I64_07255 | -
rxn02112_c: (R,R)-Butane-2,3-diol:NAD+ oxidoreductase | BDOH + NAD ⇌ NADH + H+ + ACTN | cytosol | 1.1.1.4 | rfs:C1I64_07255 | -

Genes: bfr:BF4336, bfr:BF4337, gem:GM21_1110, alq:C7Y71_002055, rfs:C1I64_07255